A KEGG organism pathway
Organism: Acetobacterium malicum subsp. dehalogenans (Prokaryotes > Bacteria > Clostridia > Acetobacterium)
Genes are placed on KEGG's reference pathway by orthology. The organism may not use every step.
Only part of this genome's gene assignments is listed here.

## Reaction sequence 1 (genes listed for only part of it)
1) Pyruvate <=> (S)-2-Acetolactate. (S)-2-Acetolactate + CO2 <=> 2 Pyruvate (R00226, EC 2.2.1.6). Catalysed by acetolactate synthase I/III small subunit: ilvN (ACIUZZ_11195).
2) (S)-2-Acetolactate <=> 3-Hydroxy-3-methyl-2-oxobutanoic acid (R05071, EC 1.1.1.86). Catalysed by ketol-acid reductoisomerase: ilvC (ACIUZZ_13750).
3) 3-Hydroxy-3-methyl-2-oxobutanoic acid <=> (R)-2,3-Dihydroxy-3-methylbutanoate. (R)-2,3-Dihydroxy-3-methylbutanoate + NADP+ <=> 3-Hydroxy-3-methyl-2-oxobutanoic acid + NADPH + H+ (R04440, EC 1.1.1.86). Catalysed by ketol-acid reductoisomerase: ilvC.
* Alternative to steps 2-3: (S)-2-Acetolactate => (R)-2,3-Dihydroxy-3-methylbutanoate. (R)-2,3-Dihydroxy-3-methylbutanoate + NADP+ <=> (S)-2-Acetolactate + NADPH + H+ (R04439, EC 1.1.1.86). Catalysed by ketol-acid reductoisomerase: ilvC.
4) (R)-2,3-Dihydroxy-3-methylbutanoate <=> 3-Methyl-2-oxobutanoic acid. (R)-2,3-Dihydroxy-3-methylbutanoate <=> 3-Methyl-2-oxobutanoic acid + H2O (R04441, EC 4.2.1.9). Catalysed by dihydroxy-acid dehydratase: ilvD (ACIUZZ_13730).
5) 3-Methyl-2-oxobutanoic acid <=> L-Valine. Reaction R01214.
6) New starting compound: 2-Oxobutanoate <=> (S)-2-Aceto-2-hydroxybutanoate. Pyruvate + 2-Oxobutanoate <=> (S)-2-Aceto-2-hydroxybutanoate + CO2 (R08648, EC 2.2.1.6). Catalysed by acetolactate synthase I/III small subunit: ilvN.
7) (S)-2-Aceto-2-hydroxybutanoate <=> (R)-3-Hydroxy-3-methyl-2-oxopentanoate (R05069, EC 1.1.1.86). Catalysed by ketol-acid reductoisomerase: ilvC.
8) (R)-3-Hydroxy-3-methyl-2-oxopentanoate <=> (R)-2,3-Dihydroxy-3-methylpentanoate. (R)-2,3-Dihydroxy-3-methylpentanoate + NADP+ <=> (R)-3-Hydroxy-3-methyl-2-oxopentanoate + NADPH + H+ (R05068, EC 1.1.1.86). Catalysed by ketol-acid reductoisomerase: ilvC.
9) (R)-2,3-Dihydroxy-3-methylpentanoate <=> (S)-3-Methyl-2-oxopentanoic acid. (R)-2,3-Dihydroxy-3-methylpentanoate <=> (S)-3-Methyl-2-oxopentanoic acid + H2O (R05070, EC 4.2.1.9). Catalysed by dihydroxy-acid dehydratase: ilvD.
10) (S)-3-Methyl-2-oxopentanoic acid <=> L-Isoleucine. Reaction R02199.

## Reaction sequence 2 (genes listed for only part of it)
1) 5-Phospho-alpha-D-ribose 1-diphosphate <=> 1-(5-Phospho-D-ribosyl)-ATP. 1-(5-Phospho-D-ribosyl)-ATP + Diphosphate <=> ATP + 5-Phospho-alpha-D-ribose 1-diphosphate (R01071, EC 2.4.2.17). Catalysed by ATP phosphoribosyltransferase: hisG (ACIUZZ_11655).
2) 1-(5-Phospho-D-ribosyl)-ATP <=> Phosphoribosyl-AMP. 1-(5-Phospho-D-ribosyl)-ATP + H2O <=> Phosphoribosyl-AMP + Diphosphate (R04035, EC 3.6.1.31). Catalysed by phosphoribosyl-AMP cyclohydrolase / phosphoribosyl-ATP pyrophosphohydrolase: hisIE (ACIUZZ_11690).
3) Phosphoribosyl-AMP <=> 5-(5-Phospho-D-ribosylaminoformimino)-1-(5-phosphoribosyl)-imidazole-4-carboxamide. Phosphoribosyl-AMP + H2O <=> 5-(5-Phospho-D-ribosylaminoformimino)-1-(5-phosphoribosyl)-imidazole-4-carboxamide (R04037, EC 3.5.4.19). Catalysed by phosphoribosyl-AMP cyclohydrolase / phosphoribosyl-ATP pyrophosphohydrolase: hisIE.
4) 5-(5-Phospho-D-ribosylaminoformimino)-1-(5-phosphoribosyl)-imidazole-4-carboxamide <=> N-(5'-Phospho-D-1'-ribulosylformimino)-5-amino-1-(5''-phospho-D-ribosyl)-4-imidazolecarboxamide. Reaction R04640.
5) N-(5'-Phospho-D-1'-ribulosylformimino)-5-amino-1-(5''-phospho-D-ribosyl)-4-imidazolecarboxamide <=> D-erythro-1-(Imidazol-4-yl)glycerol 3-phosphate. N-(5'-Phospho-D-1'-ribulosylformimino)-5-amino-1-(5''-phospho-D-ribosyl)-4-imidazolecarboxamide + L-Glutamine <=> D-erythro-1-(Imidazol-4-yl)glycerol 3-phosphate + 1-(5'-Phosphoribosyl)-5-amino-4-imidazolecarboxamide + L-Glutamate (R04558, EC 4.3.2.10). Catalysed by imidazole glycerol-phosphate synthase subunit HisF: hisF (ACIUZZ_11685); imidazole glycerol-phosphate synthase subunit HisH: hisH (ACIUZZ_11675).
6) D-erythro-1-(Imidazol-4-yl)glycerol 3-phosphate <=> 3-(Imidazol-4-yl)-2-oxopropyl phosphate. Reaction R03457.
7) 3-(Imidazol-4-yl)-2-oxopropyl phosphate <=> L-Histidinol phosphate. L-Histidinol phosphate + 2-Oxoglutarate <=> 3-(Imidazol-4-yl)-2-oxopropyl phosphate + L-Glutamate (R03243, EC 2.6.1.9). Catalysed by histidinol-phosphate aminotransferase: hisC (ACIUZZ_11665).
8) L-Histidinol phosphate <=> L-Histidinol. L-Histidinol phosphate + H2O <=> L-Histidinol + Orthophosphate (R03013, EC 3.1.3.15). Catalysed by histidinol-phosphatase (PHP family): hisJ (ACIUZZ_13880).
9) L-Histidinol <=> L-Histidinal. L-Histidinol + NAD+ <=> L-Histidinal + NADH + H+ (R03012, EC 1.1.1.23). Catalysed by histidinol dehydrogenase: hisD (ACIUZZ_11660).
10) L-Histidinal <=> L-Histidine. L-Histidinal + H2O + NAD+ <=> L-Histidine + NADH + H+ (R01163, EC 1.1.1.23). Catalysed by histidinol dehydrogenase: hisD.

## Reaction sequence 3 (genes listed for only part of it)
1) Phosphoenolpyruvate + D-Erythrose 4-phosphate <=> 2-Dehydro-3-deoxy-D-arabino-heptonate 7-phosphate. Phosphoenolpyruvate + D-Erythrose 4-phosphate + H2O <=> 2-Dehydro-3-deoxy-D-arabino-heptonate 7-phosphate + Orthophosphate (R01826, EC 2.5.1.54). Catalysed by 3-deoxy-7-phosphoheptulonate synthase: ACIUZZ_16665; 3-deoxy-7-phosphoheptulonate synthase: aroF (ACIUZZ_17150).
2) 2-Dehydro-3-deoxy-D-arabino-heptonate 7-phosphate <=> 3-Dehydroquinate. 2-Dehydro-3-deoxy-D-arabino-heptonate 7-phosphate <=> 3-Dehydroquinate + Orthophosphate (R03083, EC 4.2.3.4). Catalysed by 3-dehydroquinate synthase: aroB (ACIUZZ_04840).
3) 3-Dehydroquinate <=> 3-Dehydroshikimate. 3-Dehydroquinate <=> 3-Dehydroshikimate + H2O (R03084, EC 4.2.1.10). Catalysed by 3-dehydroquinate dehydratase I: aroD (ACIUZZ_03475).
4) 3-Dehydroshikimate <=> Shikimate. Reaction R02413.
5) Shikimate <=> Shikimate 3-phosphate. Reaction R02412.
6) Shikimate 3-phosphate <=> 5-O-(1-Carboxyvinyl)-3-phosphoshikimate. Phosphoenolpyruvate + Shikimate 3-phosphate <=> Orthophosphate + 5-O-(1-Carboxyvinyl)-3-phosphoshikimate (R03460, EC 2.5.1.19). Catalysed by 3-phosphoshikimate 1-carboxyvinyltransferase: aroA (ACIUZZ_04845).
7) 5-O-(1-Carboxyvinyl)-3-phosphoshikimate <=> Chorismate. 5-O-(1-Carboxyvinyl)-3-phosphoshikimate <=> Chorismate + Orthophosphate (R01714, EC 4.2.3.5). Catalysed by chorismate synthase: aroC (ACIUZZ_04850).

## Reaction sequence 4 (genes listed for only part of it)
1) Chorismate <=> Anthranilate. Chorismate + Ammonia <=> Anthranilate + Pyruvate + H2O (R00985, EC 4.1.3.27). Catalysed by anthranilate synthase component I: trpE (ACIUZZ_10035). Alternatively: Chorismate + L-Glutamine <=> Anthranilate + Pyruvate + L-Glutamate (R00986, EC 4.1.3.27). Catalysed by anthranilate synthase component I: trpE.
2) Anthranilate <=> N-(5-Phospho-D-ribosyl)anthranilate. Reaction R01073.
3) N-(5-Phospho-D-ribosyl)anthranilate <=> 1-(2-Carboxyphenylamino)-1-deoxy-D-ribulose 5-phosphate. Reaction R03509.
4) 1-(2-Carboxyphenylamino)-1-deoxy-D-ribulose 5-phosphate <=> Indoleglycerol phosphate. Reaction R03508.
5) Indoleglycerol phosphate <=> L-Tryptophan. L-Serine + Indoleglycerol phosphate <=> L-Tryptophan + D-Glyceraldehyde 3-phosphate + H2O (R02722, EC 4.2.1.20). Catalysed by tryptophan synthase alpha chain: trpA (ACIUZZ_10005).

## Reaction sequence 5
1) L-Serine <=> O-Acetyl-L-serine. L-Serine + Acetyl-CoA <=> O-Acetyl-L-serine + CoA (R00586, EC 2.3.1.30). Catalysed by serine O-acetyltransferase: epsC (ACIUZZ_18050).
2) O-Acetyl-L-serine + Hydrogen sulfide <=> L-Cysteine. O-Acetyl-L-serine + Hydrogen sulfide <=> L-Cysteine + Acetate (R00897, EC 2.5.1.47). Catalysed by cysteine synthase: ACIUZZ_00430.

## Reaction sequence 6 (genes listed for only part of it)
1) D-Glucose 1-phosphate <=> dTDP-glucose. Reaction R02328.
2) dTDP-glucose <=> dTDP-4-oxo-6-deoxy-D-glucose. dTDP-glucose <=> dTDP-4-oxo-6-deoxy-D-glucose + H2O (R06513, EC 4.2.1.46). Catalysed by dTDP-glucose 4,6-dehydratase: rfbB (ACIUZZ_01160).
3) dTDP-4-oxo-6-deoxy-D-glucose <=> dTDP-4-dehydro-beta-L-rhamnose. Reaction R06514.
4) dTDP-4-dehydro-beta-L-rhamnose <=> dTDP-L-rhamnose. dTDP-L-rhamnose + NADP+ <=> dTDP-4-dehydro-beta-L-rhamnose + NADPH + H+ (R02777, EC 1.1.1.133). Catalysed by dTDP-4-dehydrorhamnose reductase: rfbD (ACIUZZ_01145).

## Reaction sequence 7 (genes listed for only part of it)
1) D-Glyceraldehyde 3-phosphate + Pyruvate <=> 1-Deoxy-D-xylulose 5-phosphate. Pyruvate + D-Glyceraldehyde 3-phosphate <=> 1-Deoxy-D-xylulose 5-phosphate + CO2 (R05636, EC 2.2.1.7). Catalysed by 1-deoxy-D-xylulose-5-phosphate synthase: dxs (ACIUZZ_04000).
2) 1-Deoxy-D-xylulose 5-phosphate <=> 2-C-Methyl-D-erythritol 4-phosphate. Reaction R05688.
3) 2-C-Methyl-D-erythritol 4-phosphate <=> 4-(Cytidine 5'-diphospho)-2-C-methyl-D-erythritol. Reaction R05633.
4) 4-(Cytidine 5'-diphospho)-2-C-methyl-D-erythritol <=> 2-Phospho-4-(cytidine 5'-diphospho)-2-C-methyl-D-erythritol. 4-(Cytidine 5'-diphospho)-2-C-methyl-D-erythritol + ATP <=> 2-Phospho-4-(cytidine 5'-diphospho)-2-C-methyl-D-erythritol + ADP (R05634, EC 2.7.1.148). Catalysed by 4-diphosphocytidyl-2-C-methyl-D-erythritol kinase: ispE (ACIUZZ_03490).
5) 2-Phospho-4-(cytidine 5'-diphospho)-2-C-methyl-D-erythritol <=> 2-C-Methyl-D-erythritol 2,4-cyclodiphosphate. 2-Phospho-4-(cytidine 5'-diphospho)-2-C-methyl-D-erythritol <=> 2-C-Methyl-D-erythritol 2,4-cyclodiphosphate + CMP (R05637, EC 4.6.1.12). Catalysed by 2-C-methyl-D-erythritol 2,4-cyclodiphosphate synthase: ispF (ACIUZZ_01815).
6) 2-C-Methyl-D-erythritol 2,4-cyclodiphosphate <=> 1-Hydroxy-2-methyl-2-butenyl 4-diphosphate. 2-C-Methyl-D-erythritol 2,4-cyclodiphosphate + 2 Reduced ferredoxin <=> 1-Hydroxy-2-methyl-2-butenyl 4-diphosphate + H2O + 2 Oxidized ferredoxin (R08689, EC 1.17.7.1). Catalysed by (E)-4-hydroxy-3-methylbut-2-enyl-diphosphate synthase: ispG (ACIUZZ_05255). Alternatively: 1-Hydroxy-2-methyl-2-butenyl 4-diphosphate + H2O + Oxidized flavodoxin <=> 2-C-Methyl-D-erythritol 2,4-cyclodiphosphate + Reduced flavodoxin (R10859, EC 1.17.7.3). Catalysed by (E)-4-hydroxy-3-methylbut-2-enyl-diphosphate synthase: ispG.
7) 1-Hydroxy-2-methyl-2-butenyl 4-diphosphate <=> Isopentenyl diphosphate. Reaction R05884.
8) Isopentenyl diphosphate <=> Dimethylallyl diphosphate. Reaction R01123.

## Reaction sequence 8 (genes listed for only part of it)
1) L-Glutamyl-tRNA(Glu) <=> (S)-4-Amino-5-oxopentanoate. L-Glutamyl-tRNA(Glu) + NADPH + H+ <=> (S)-4-Amino-5-oxopentanoate + tRNA(Glu) + NADP+ (R04109, EC 1.2.1.70). Catalysed by glutamyl-tRNA reductase: hemA (ACIUZZ_02490).
2) (S)-4-Amino-5-oxopentanoate <=> 5-Aminolevulinate. Reaction R02272.
3) 5-Aminolevulinate <=> Porphobilinogen. 2 5-Aminolevulinate <=> Porphobilinogen + 2 H2O (R00036, EC 4.2.1.24). Catalysed by porphobilinogen synthase: hemB (ACIUZZ_02505).
4) Porphobilinogen <=> Hydroxymethylbilane. Reaction R00084.
5) Hydroxymethylbilane <=> Uroporphyrinogen III. Hydroxymethylbilane <=> Uroporphyrinogen III + H2O (R03165, EC 4.2.1.75). Catalysed by uroporphyrinogen III methyltransferase / synthase: hemC (ACIUZZ_02500).
6) Uroporphyrinogen III <=> Precorrin 2. 2 S-Adenosyl-L-methionine + Uroporphyrinogen III <=> 2 S-Adenosyl-L-homocysteine + Precorrin 2 (R03194, EC 2.1.1.107). Catalysed by uroporphyrinogen III methyltransferase / synthase: hemC.
7) Precorrin 2 <=> Sirohydrochlorin. Reaction R03947.
8) Sirohydrochlorin <=> Siroheme. Reaction R02864.

## Reaction sequence 9 (genes listed for only part of it)
1) L-Aspartate <=> 4-Phospho-L-aspartate. ATP + L-Aspartate <=> ADP + 4-Phospho-L-aspartate (R00480, EC 2.7.2.4). Catalysed by aspartate kinase: ACIUZZ_08770.
2) 4-Phospho-L-aspartate <=> L-Aspartate 4-semialdehyde. Reaction R02291.
3) L-Aspartate 4-semialdehyde <=> L-Homoserine. Reaction R01773 or R01775.
4) L-Homoserine <=> O-Phospho-L-homoserine. ATP + L-Homoserine <=> ADP + O-Phospho-L-homoserine (R01771, EC 2.7.1.39). Catalysed by homoserine kinase: thrB (ACIUZZ_01395).
5) O-Phospho-L-homoserine <=> L-Threonine. O-Phospho-L-homoserine + H2O <=> L-Threonine + Orthophosphate (R01466, EC 4.2.3.1). Catalysed by threonine synthase: thrC (ACIUZZ_01400).

## Reaction sequence 10 (genes listed for only part of it)
1) Ammonia <=> L-Glutamine. Reaction R00253.
2) L-Glutamine <=> Carbamoyl phosphate. 2 ATP + L-Glutamine + HCO3- + H2O <=> 2 ADP + Orthophosphate + L-Glutamate + Carbamoyl phosphate (R00575, EC 6.3.5.5). Catalysed by carbamoyl-phosphate synthase large subunit: carB (ACIUZZ_00970); carbamoyl-phosphate synthase small subunit: carA (ACIUZZ_00965).
3) Carbamoyl phosphate <=> L-Citrulline. Carbamoyl phosphate + L-Ornithine <=> Orthophosphate + L-Citrulline (R01398, EC 2.1.3.3). Catalysed by ornithine carbamoyltransferase: argF (ACIUZZ_16145).
4) L-Citrulline <=> N-(L-Arginino)succinate. Reaction R01954.
5) N-(L-Arginino)succinate <=> L-Arginine. N-(L-Arginino)succinate <=> Fumarate + L-Arginine (R01086, EC 4.3.2.1). Catalysed by argininosuccinate lyase: argH (ACIUZZ_13990).
6) L-Arginine <=> CO2 + Ammonia. Reaction R13308.

## Further reactions
* 7,9,7',9'-tetracis-Lycopene <=> Lycopene (R07512, EC 5.2.1.13). Catalysed by prolycopene isomerase: ACIUZZ_06935.
* Glycine <=> L-Serine. 5,10-Methylenetetrahydrofolate + Glycine + H2O <=> Tetrahydrofolate + L-Serine (R00945, EC 2.1.2.1). Catalysed by glycine hydroxymethyltransferase: glyA (ACIUZZ_13555).
* Glycine <=> Ammonia. Glycine + Tetrahydrofolate + NAD+ <=> 5,10-Methylenetetrahydrofolate + Ammonia + CO2 + NADH + H+ (R01221, EC 1.4.1.27). Catalysed by glycine cleavage system P protein (glycine dehydrogenase) subunit 1: gcvPA (ACIUZZ_02025); dihydrolipoyl dehydrogenase: lpdA (ACIUZZ_00810), lpdA (ACIUZZ_04120), lpdA (ACIUZZ_12495), lpdA (ACIUZZ_14285); glycine cleavage system H protein: gcvH (ACIUZZ_02015), gcvH (ACIUZZ_12530), gcvH (ACIUZZ_14290).
* 2,5-Diamino-6-(5-phospho-D-ribosylamino)pyrimidin-4(3H)-one <=> 5-Amino-6-(5'-phosphoribosylamino)uracil. 2,5-Diamino-6-(5-phospho-D-ribosylamino)pyrimidin-4(3H)-one + H2O <=> 5-Amino-6-(5'-phosphoribosylamino)uracil + Ammonia (R03459, EC 3.5.4.26). Catalysed by diaminohydroxyphosphoribosylaminopyrimidine deaminase / 5-amino-6-(5-phosphoribosylamino)uracil reductase: ribD (ACIUZZ_00215).
* 5-Amino-6-(5'-phosphoribosylamino)uracil <=> 5-Amino-6-(5'-phospho-D-ribitylamino)uracil. 5-Amino-6-(5'-phospho-D-ribitylamino)uracil + NADP+ <=> 5-Amino-6-(5'-phosphoribosylamino)uracil + NADPH + H+ (R03458, EC 1.1.1.193). Catalysed by diaminohydroxyphosphoribosylaminopyrimidine deaminase / 5-amino-6-(5-phosphoribosylamino)uracil reductase: ribD.
* 5-Amino-6-(1-D-ribitylamino)uracil + L-3,4-Dihydroxybutan-2-one 4-phosphate <=> 6,7-Dimethyl-8-(D-ribityl)lumazine. 5-Amino-6-(1-D-ribitylamino)uracil + L-3,4-Dihydroxybutan-2-one 4-phosphate <=> 6,7-Dimethyl-8-(D-ribityl)lumazine + 2 H2O + Orthophosphate (R04457, EC 2.5.1.78). Catalysed by 6,7-dimethyl-8-ribityllumazine synthase: ribE (ACIUZZ_00230).
* 3,4-Dihydroxy-L-phenylalanine <=> 4,5-seco-Dopa. 3,4-Dihydroxy-L-phenylalanine + Oxygen <=> 4,5-seco-Dopa (R08836, EC 1.13.11.-). Catalysed by 4,5-DOPA dioxygenase extradiol: ygiD (ACIUZZ_18430).
* Indoleglycerol phosphate <=> Indole. Indoleglycerol phosphate <=> Indole + D-Glyceraldehyde 3-phosphate (R02340, EC 4.2.1.20). Catalysed by tryptophan synthase alpha chain: trpA.
* L-Methionine <=> S-Adenosyl-L-methionine. Orthophosphate + Diphosphate + S-Adenosyl-L-methionine <=> ATP + L-Methionine + H2O (R00177, EC 2.5.1.6). Catalysed by S-adenosylmethionine synthetase: metK (ACIUZZ_14340).
* L-Aspartate 4-semialdehyde <=> (2S,4S)-4-Hydroxy-2,3,4,5-tetrahydrodipicolinate. L-Aspartate 4-semialdehyde + Pyruvate <=> (2S,4S)-4-Hydroxy-2,3,4,5-tetrahydrodipicolinate + H2O (R10147, EC 4.3.3.7). Catalysed by 4-hydroxy-tetrahydrodipicolinate synthase: dapA (ACIUZZ_08780).
* (2S,4S)-4-Hydroxy-2,3,4,5-tetrahydrodipicolinate <=> 2,3,4,5-Tetrahydrodipicolinate. 2,3,4,5-Tetrahydrodipicolinate + NAD+ + H2O <=> (2S,4S)-4-Hydroxy-2,3,4,5-tetrahydrodipicolinate + NADH + H+ (R04198, EC 1.17.1.8). Catalysed by 4-hydroxy-tetrahydrodipicolinate reductase: dapB (ACIUZZ_08775).
* (2S,4S)-4-Hydroxy-2,3,4,5-tetrahydrodipicolinate <=> 2,3,4,5-Tetrahydrodipicolinate. 2,3,4,5-Tetrahydrodipicolinate + NADP+ + H2O <=> (2S,4S)-4-Hydroxy-2,3,4,5-tetrahydrodipicolinate + NADPH + H+ (R04199, EC 1.17.1.8). Catalysed by 4-hydroxy-tetrahydrodipicolinate reductase: dapB.
* ADP-glucose <=> Amylose. ADP-glucose + Amylose <=> ADP + Amylose (R02421, EC 2.4.1.21). Catalysed by starch synthase: glgA (ACIUZZ_01715).
* Amylose <=> Starch (R02110, EC 2.4.1.18). Catalysed by 1,4-alpha-glucan branching enzyme: glgB (ACIUZZ_01735).
* L-Aspartate <=> beta-Alanine. L-Aspartate <=> beta-Alanine + CO2 (R00489, EC 4.1.1.11). Catalysed by aspartate 1-decarboxylase: panD (ACIUZZ_04125).
* (R)-Pantoate + beta-Alanine <=> Pantothenate. ATP + (R)-Pantoate + beta-Alanine <=> AMP + Diphosphate + Pantothenate (R02473, EC 6.3.2.1). Catalysed by pantoate--beta-alanine ligase: panC (ACIUZZ_04130).
* Chorismate <=> Prephenate (R01715, EC 5.4.99.5). Catalysed by chorismate mutase / prephenate dehydratase: pheA (ACIUZZ_16170).
* Prephenate <=> Phenylpyruvate. Prephenate <=> Phenylpyruvate + H2O + CO2 (R01373, EC 4.2.1.51). Catalysed by chorismate mutase / prephenate dehydratase: pheA.
* Phenylpyruvate <=> L-Phenylalanine. L-Phenylalanine + 2-Oxoglutarate <=> Phenylpyruvate + L-Glutamate (R00694, EC 2.6.1.1, 2.6.1.9). Catalysed by aspartate aminotransferase: ACIUZZ_16355; histidinol-phosphate aminotransferase: hisC.
* (2R,3S)-3-Isopropylmalate <=> (2S)-2-Isopropyl-3-oxosuccinate. (2R,3S)-3-Isopropylmalate + NAD+ <=> (2S)-2-Isopropyl-3-oxosuccinate + NADH + H+ (R04426, EC 1.1.1.85). Catalysed by 3-isopropylmalate dehydrogenase: leuB (ACIUZZ_13735).
* L-Ornithine <=> D-Ornithine (R00672, EC 5.1.1.12). Catalysed by ornithine racemase: ACIUZZ_08130.
* L-Arogenate <=> L-Phenylalanine. L-Arogenate <=> L-Phenylalanine + H2O + CO2 (R00691, EC 4.2.1.51). Catalysed by chorismate mutase / prephenate dehydratase: pheA.
* Acetyl-CoA <=> Malonyl-CoA. ATP + Acetyl-CoA + HCO3- <=> ADP + Orthophosphate + Malonyl-CoA (R00742, EC 6.4.1.2). Catalysed by acetyl-CoA carboxylase, biotin carboxylase subunit: accC (ACIUZZ_09050); acetyl-CoA carboxylase carboxyl transferase subunit beta: accD (ACIUZZ_09045); acetyl-CoA carboxylase biotin carboxyl carrier protein: accB (ACIUZZ_09060).
* L-Aspartate <=> Oxaloacetate. L-Aspartate + 2-Oxoglutarate <=> Oxaloacetate + L-Glutamate (R00355, EC 2.6.1.1). Catalysed by aspartate aminotransferase: ACIUZZ_16355.
* Pyruvate <=> Phosphoenolpyruvate. ATP + Pyruvate <=> ADP + Phosphoenolpyruvate (R00200, EC 2.7.1.40). Catalysed by pyruvate kinase: pyk (ACIUZZ_14375).
* Pyruvate <=> Acetyl-CoA. Pyruvate + CoA + NAD+ <=> Acetyl-CoA + CO2 + NADH + H+ (R00209, EC 1.2.1.104). Catalysed by dihydrolipoyl dehydrogenase: lpdA.
* Pyruvate <=> Acetyl-CoA. 2 Reduced ferredoxin + Acetyl-CoA + CO2 + 2 H+ <=> 2 Oxidized ferredoxin + Pyruvate + CoA (R01196, EC 1.2.7.1). Catalysed by pyruvate-ferredoxin/flavodoxin oxidoreductase: nifJ (ACIUZZ_06030).
* L-Tyrosine <=> 3-(4-Hydroxyphenyl)pyruvate. L-Tyrosine + 2-Oxoglutarate <=> 3-(4-Hydroxyphenyl)pyruvate + L-Glutamate (R00734, EC 2.6.1.1, 2.6.1.9). Catalysed by aspartate aminotransferase: ACIUZZ_16355; histidinol-phosphate aminotransferase: hisC.
* Dimethylallyl diphosphate <=> tRNA containing 6-isopentenyladenosine. Dimethylallyl diphosphate + tRNA adenine <=> Diphosphate + tRNA containing 6-isopentenyladenosine (R01122, EC 2.5.1.75). Catalysed by tRNA dimethylallyltransferase: miaA (ACIUZZ_11595).
* (S)-2-Acetolactate <=> (R)-Acetoin. (S)-2-Acetolactate <=> (R)-Acetoin + CO2 (R02948, EC 4.1.1.5). Catalysed by acetolactate decarboxylase: budA (ACIUZZ_09805).
* 2-Oxoglutarate <=> Succinyl-CoA. 2-Oxoglutarate + CoA + NAD+ <=> Succinyl-CoA + CO2 + NADH + H+ (R08549, EC 1.2.1.105). Catalysed by dihydrolipoyl dehydrogenase: lpdA.
* L-Glutamate <=> L-Glutamyl 5-phosphate. ATP + L-Glutamate <=> ADP + L-Glutamyl 5-phosphate (R00239, EC 2.7.2.11). Catalysed by glutamate 5-kinase: proB (ACIUZZ_09435).
* N-Acetyl-L-glutamate <=> N-Acetyl-L-glutamate 5-phosphate. ATP + N-Acetyl-L-glutamate <=> ADP + N-Acetyl-L-glutamate 5-phosphate (R02649, EC 2.7.2.8). Catalysed by acetylglutamate kinase: argB (ACIUZZ_13965).
* L-Serine <=> Pyruvate. L-Serine <=> Pyruvate + Ammonia (R00220, EC 4.3.1.19). Catalysed by threonine dehydratase: ilvA (ACIUZZ_11950).
* O-Phospho-L-serine <=> 3-Phosphonooxypyruvate. O-Phospho-L-serine + 2-Oxoglutarate <=> 3-Phosphonooxypyruvate + L-Glutamate (R04173, EC 2.6.1.52). Catalysed by phosphoserine aminotransferase: serC (ACIUZZ_03800).
* L-Cystathionine <=> L-Homocysteine. L-Cystathionine + H2O <=> L-Homocysteine + Ammonia + Pyruvate (R01286, EC 4.4.1.13). Catalysed by cysteine-S-conjugate beta-lyase: ACIUZZ_12130.
* 2-Phospho-D-glycerate <=> Phosphoenolpyruvate. 2-Phospho-D-glycerate <=> Phosphoenolpyruvate + H2O (R00658, EC 4.2.1.11). Catalysed by enolase 1/2/3: eno (ACIUZZ_16940).
* 2-Phospho-D-glycerate <=> 3-Phospho-D-glycerate (R01518, EC 5.4.2.12). Catalysed by 2,3-bisphosphoglycerate-independent phosphoglycerate mutase: gpmI (ACIUZZ_05955).
* Ammonia <=> L-Glutamine. L-Glutamine + H2O <=> L-Glutamate + Ammonia (R00256, EC 6.3.5.5). Catalysed by carbamoyl-phosphate synthase large subunit: carB; carbamoyl-phosphate synthase small subunit: carA.
* L-Proline <=> (S)-1-Pyrroline-5-carboxylate. L-Proline + NAD+ <=> (S)-1-Pyrroline-5-carboxylate + NADH + H+ (R01248, EC 1.5.1.2). Catalysed by pyrroline-5-carboxylate reductase: proC (ACIUZZ_07935).
* L-Proline <=> (S)-1-Pyrroline-5-carboxylate. L-Proline + NADP+ <=> (S)-1-Pyrroline-5-carboxylate + NADPH + H+ (R01251, EC 1.5.1.2). Catalysed by pyrroline-5-carboxylate reductase: proC.
* N-Acetyl-L-glutamate 5-semialdehyde <=> N-Acetyl-L-glutamate 5-phosphate. N-Acetyl-L-glutamate 5-semialdehyde + Orthophosphate + NADP+ <=> N-Acetyl-L-glutamate 5-phosphate + NADPH + H+ (R03443, EC 1.2.1.38). Catalysed by N-acetyl-gamma-glutamyl-phosphate reductase: argC (ACIUZZ_13980).
* S-Adenosylmethioninamine + Putrescine <=> Spermidine. S-Adenosylmethioninamine + Putrescine <=> 5'-Methylthioadenosine + Spermidine (R01920, EC 2.5.1.16). Catalysed by spermidine synthase: speE (ACIUZZ_17415).
* D-Ribulose 5-phosphate <=> D-Xylulose 5-phosphate (R01529, EC 5.1.3.1). Catalysed by ribulose-phosphate 3-epimerase: rpe (ACIUZZ_00040).
* D-Glyceraldehyde 3-phosphate <=> Glycerone phosphate (R01015, EC 5.3.1.1). Catalysed by triosephosphate isomerase (TIM): tpiA (ACIUZZ_05950).
* D-Glyceraldehyde 3-phosphate <=> 3-Phospho-D-glyceroyl phosphate. D-Glyceraldehyde 3-phosphate + Orthophosphate + NAD+ <=> 3-Phospho-D-glyceroyl phosphate + NADH + H+ (R01061, EC 1.2.1.12). Catalysed by glyceraldehyde 3-phosphate dehydrogenase (phosphorylating): gap (ACIUZZ_05940).
* D-Ribose 5-phosphate <=> D-Ribulose 5-phosphate (R01056, EC 5.3.1.6). Catalysed by ribose 5-phosphate isomerase B: ACIUZZ_16065.
* 2-Oxoadipate <=> Glutaryl-CoA. 2-Oxoadipate + CoA + NAD+ <=> Glutaryl-CoA + CO2 + NADH + H+ (R01933, EC 1.2.1.-). Catalysed by dihydrolipoyl dehydrogenase: lpdA.
* Indole <=> L-Tryptophan. L-Serine + Indole <=> L-Tryptophan + H2O (R00674, EC 4.2.1.20). Catalysed by tryptophan synthase alpha chain: trpA.
* S-Adenosyl-L-methionine <=> S-Adenosylmethioninamine. S-Adenosyl-L-methionine + H+ <=> S-Adenosylmethioninamine + CO2 (R00178, EC 4.1.1.50). Catalysed by S-adenosylmethionine decarboxylase: speD (ACIUZZ_14675), speD (ACIUZZ_17425).
* Agmatine <=> Putrescine. Agmatine + H2O <=> Putrescine + Urea (R01157, EC 3.5.3.11). Catalysed by agmatinase: speB (ACIUZZ_17410).
* N1-[(S)-3-amino-3-carboxypropyl]agmatine <=> N1-(3-Aminopropyl)agmatine. N1-[(S)-3-amino-3-carboxypropyl]agmatine <=> N1-(3-Aminopropyl)agmatine + CO2 (R13284, EC 4.1.1.127). Catalysed by carboxyaminopropylagmatine decarboxylase: nspC (ACIUZZ_17400).
* Starch <=> D-Glucose 1-phosphate. Starch + Orthophosphate <=> Amylose + D-Glucose 1-phosphate (R02111, EC 2.4.1.1). Catalysed by 4-alpha-glucanotransferase: malQ (ACIUZZ_11785).
* Starch <=> Maltose + Dextrin. Starch <=> Dextrin + Maltose (R02112, EC 3.2.1.1). Catalysed by alpha-amylase: ACIUZZ_16815.
* Maltodextrin <=> Maltose. Maltodextrin + H2O <=> Maltose (R11262, EC 3.2.1.1). Catalysed by alpha-amylase: ACIUZZ_16815.
* L-Homoserine <=> O-Succinyl-L-homoserine. Succinyl-CoA + L-Homoserine <=> CoA + O-Succinyl-L-homoserine (R01777, EC 2.3.1.46). Catalysed by homoserine O-succinyltransferase/O-acetyltransferase: metA (ACIUZZ_12160), metA (ACIUZZ_17160).
* L-Threonine <=> Glycine. L-Threonine <=> Glycine + Acetaldehyde (R00751, EC 4.1.2.48). Catalysed by threonine aldolase: ltaE (ACIUZZ_07835).
* L-Threonine <=> 2-Oxobutanoate. L-Threonine <=> 2-Oxobutanoate + Ammonia (R00996, EC 4.3.1.19). Catalysed by threonine dehydratase: ilvA.
* IMP <=> 1-(5'-Phosphoribosyl)-5-formamido-4-imidazolecarboxamide. IMP + H2O <=> 1-(5'-Phosphoribosyl)-5-formamido-4-imidazolecarboxamide (R01127, EC 3.5.4.10). Catalysed by phosphoribosylaminoimidazolecarboxamide formyltransferase / IMP cyclohydrolase: purH (ACIUZZ_07920).
* Xanthosine 5'-phosphate <=> Xanthine. Xanthosine 5'-phosphate + Diphosphate <=> Xanthine + 5-Phospho-alpha-D-ribose 1-diphosphate (R02142, EC 2.4.2.22, 2.4.2.8). Catalysed by hypoxanthine phosphoribosyltransferase: hpt (ACIUZZ_02725); xanthine phosphoribosyltransferase: ACIUZZ_05170.
* 5-Phosphoribosylamine <=> 5-Phospho-alpha-D-ribose 1-diphosphate. 5-Phosphoribosylamine + Diphosphate + L-Glutamate <=> L-Glutamine + 5-Phospho-alpha-D-ribose 1-diphosphate + H2O (R01072, EC 2.4.2.14). Catalysed by amidophosphoribosyltransferase: purF (ACIUZZ_07905).
* 5-Phosphoribosylamine <=> 5'-Phosphoribosylglycinamide. ATP + 5-Phosphoribosylamine + Glycine <=> ADP + Orthophosphate + 5'-Phosphoribosylglycinamide (R04144, EC 6.3.4.13). Catalysed by phosphoribosylamine---glycine ligase: purD (ACIUZZ_07925).
* 5'-Phosphoribosylglycinamide <=> 5'-Phosphoribosyl-N-formylglycinamide. 10-Formyltetrahydrofolate + 5'-Phosphoribosylglycinamide <=> Tetrahydrofolate + 5'-Phosphoribosyl-N-formylglycinamide (R04325, EC 2.1.2.2). Catalysed by phosphoribosylglycinamide formyltransferase 1: purN (ACIUZZ_07915).
* 2-(Formamido)-N1-(5'-phosphoribosyl)acetamidine <=> Aminoimidazole ribotide. ATP + 2-(Formamido)-N1-(5'-phosphoribosyl)acetamidine <=> ADP + Orthophosphate + Aminoimidazole ribotide (R04208, EC 6.3.3.1). Catalysed by phosphoribosylformylglycinamidine cyclo-ligase: purM (ACIUZZ_07910).
* 1-(5-Phospho-D-ribosyl)-5-amino-4-imidazolecarboxylate <=> 1-(5'-Phosphoribosyl)-5-amino-4-(N-succinocarboxamide)-imidazole. ATP + 1-(5-Phospho-D-ribosyl)-5-amino-4-imidazolecarboxylate + L-Aspartate <=> ADP + Orthophosphate + 1-(5'-Phosphoribosyl)-5-amino-4-(N-succinocarboxamide)-imidazole (R04591, EC 6.3.2.6). Catalysed by phosphoribosylaminoimidazole-succinocarboxamide synthase: purC (ACIUZZ_07900).
* 1-(5'-Phosphoribosyl)-5-amino-4-(N-succinocarboxamide)-imidazole <=> 1-(5'-Phosphoribosyl)-5-amino-4-imidazolecarboxamide. 1-(5'-Phosphoribosyl)-5-amino-4-(N-succinocarboxamide)-imidazole <=> Fumarate + 1-(5'-Phosphoribosyl)-5-amino-4-imidazolecarboxamide (R04559, EC 4.3.2.2). Catalysed by adenylosuccinate lyase: purB (ACIUZZ_09390).
* 1-(5'-Phosphoribosyl)-5-amino-4-imidazolecarboxamide <=> 1-(5'-Phosphoribosyl)-5-formamido-4-imidazolecarboxamide. 10-Formyltetrahydrofolate + 1-(5'-Phosphoribosyl)-5-amino-4-imidazolecarboxamide <=> Tetrahydrofolate + 1-(5'-Phosphoribosyl)-5-formamido-4-imidazolecarboxamide (R04560, EC 2.1.2.3). Catalysed by phosphoribosylaminoimidazolecarboxamide formyltransferase / IMP cyclohydrolase: purH.
* UDP-glucose <=> D-Glucose 1-phosphate. UTP + D-Glucose 1-phosphate <=> Diphosphate + UDP-glucose (R00289, EC 2.7.7.9). Catalysed by UTP--glucose-1-phosphate uridylyltransferase: galU (ACIUZZ_01130).
* Enzyme N6-(dihydrolipoyl)lysine + NAD+ <=> Enzyme N6-(lipoyl)lysine + NADH + H+ (R07618, EC 1.8.1.4). Catalysed by dihydrolipoyl dehydrogenase: lpdA.

## Other genes on the map
* ppdK (ACIUZZ_13860): pyruvate, orthophosphate dikinase [K01006; EC 2.7.9.1]
* plsX (ACIUZZ_11090): phosphate acyltransferase [K03621; EC 2.3.1.274]

This pathway is Biosynthesis of secondary metabolites - Acetobacterium malicum subsp. dehalogenans.
KEGG pathway amaj01110
Class: Pathway map

## Modules complete in this genome
* Valine/isoleucine biosynthesis, pyruvate => valine / 2-oxobutanoate => isoleucine (M00019)
* Cysteine biosynthesis, serine => cysteine (M00021)
* Shikimate pathway, phosphoenolpyruvate + erythrose-4P => chorismate (M00022)
* Tryptophan biosynthesis, chorismate => tryptophan (M00023)
* Histidine biosynthesis, PRPP => histidine (M00026)
* Pantothenate biosynthesis, valine/L-aspartate => pantothenate (M00119)
* Leucine biosynthesis, 2-oxoisovalerate => 2-oxoisocaproate (M00432)
* dTDP-L-Rha biosynthesis, Glc-1P => dTDP-L-Rha (M00793)
